A KEGG organism pathway
Organism: Bacillus amyloliquefaciens IT-45 (Prokaryotes > Bacteria > Bacilli > Bacillus)
The steps and any description are KEGG's general ones. This genome's genes are matched to them by orthology.

Reaction sequence 1:
1. L-Aspartate => 4-Phospho-L-aspartate. ATP + L-Aspartate <=> ADP + 4-Phospho-L-aspartate (R00480, EC 2.7.2.4). Catalysed by aspartate kinase: KSO_006280, KSO_011050, KSO_017670.
2. 4-Phospho-L-aspartate => L-Aspartate 4-semialdehyde. L-Aspartate 4-semialdehyde + Orthophosphate + NADP+ <=> 4-Phospho-L-aspartate + NADPH + H+ (R02291, EC 1.2.1.11). Catalysed by aspartate-semialdehyde dehydrogenase: KSO_011055.
3. L-Aspartate 4-semialdehyde => (2S,4S)-4-Hydroxy-2,3,4,5-tetrahydrodipicolinate. L-Aspartate 4-semialdehyde + Pyruvate <=> (2S,4S)-4-Hydroxy-2,3,4,5-tetrahydrodipicolinate + H2O (R10147, EC 4.3.3.7). Catalysed by 4-hydroxy-tetrahydrodipicolinate synthase: KSO_011045, KSO_016880.
4. (2S,4S)-4-Hydroxy-2,3,4,5-tetrahydrodipicolinate => 2,3,4,5-Tetrahydrodipicolinate. 2,3,4,5-Tetrahydrodipicolinate + NAD+ + H2O <=> (2S,4S)-4-Hydroxy-2,3,4,5-tetrahydrodipicolinate + NADH + H+ (R04198, EC 1.17.1.8). Catalysed by 4-hydroxy-tetrahydrodipicolinate reductase: KSO_009100. Alternatively: 2,3,4,5-Tetrahydrodipicolinate + NADP+ + H2O <=> (2S,4S)-4-Hydroxy-2,3,4,5-tetrahydrodipicolinate + NADPH + H+ (R04199, EC 1.17.1.8). Catalysed by 4-hydroxy-tetrahydrodipicolinate reductase: KSO_009100.
5. 2,3,4,5-Tetrahydrodipicolinate => N-Acetyl-L-2-amino-6-oxopimelate. 2,3,4,5-Tetrahydrodipicolinate + Acetyl-CoA + H2O <=> N-Acetyl-L-2-amino-6-oxopimelate + CoA (R04364, EC 2.3.1.89). Catalysed by tetrahydrodipicolinate N-acetyltransferase: KSO_012385.
6. N-Acetyl-L-2-amino-6-oxopimelate => N6-Acetyl-LL-2,6-diaminoheptanedioate. N6-Acetyl-LL-2,6-diaminoheptanedioate + 2-Oxoglutarate <=> N-Acetyl-L-2-amino-6-oxopimelate + L-Glutamate (R04467, EC 2.6.1.-). Catalysed by aminotransferase: KSO_012480.
7. N6-Acetyl-LL-2,6-diaminoheptanedioate <=> LL-2,6-Diaminoheptanedioate. N6-Acetyl-LL-2,6-diaminoheptanedioate + H2O <=> Acetate + LL-2,6-Diaminoheptanedioate (R02733, EC 3.5.1.47). Catalysed by N-acetyldiaminopimelate deacetylase: KSO_012380.
8. LL-2,6-Diaminoheptanedioate <=> meso-2,6-Diaminoheptanedioate (R02735, EC 5.1.1.7). Catalysed by diaminopimelate epimerase: dapF (KSO_004495).
9. meso-2,6-Diaminoheptanedioate => L-Lysine. meso-2,6-Diaminoheptanedioate <=> L-Lysine + CO2 (R00451, EC 4.1.1.20). Catalysed by diaminopimelate decarboxylase: KSO_008665.

Reaction sequence 2 (genes listed for only part of it):
1. L-Aspartate => 4-Phospho-L-aspartate. Reaction R00480 (KSO_006280, KSO_011050, KSO_017670), as in step 1 of reaction sequence 1.
2. 4-Phospho-L-aspartate => L-Aspartate 4-semialdehyde. Reaction R02291 (KSO_011055), as in step 2 of reaction sequence 1.
3. L-Aspartate 4-semialdehyde => (2S,4S)-4-Hydroxy-2,3,4,5-tetrahydrodipicolinate. Reaction R10147 (KSO_011045, KSO_016880), as in step 3 of reaction sequence 1.
4. (2S,4S)-4-Hydroxy-2,3,4,5-tetrahydrodipicolinate => 2,3,4,5-Tetrahydrodipicolinate. Reaction R04198 (KSO_009100), as in step 4 of reaction sequence 1. Alternatively: Reaction R04199 (KSO_009100), as in step 4 of reaction sequence 1.
5. 2,3,4,5-Tetrahydrodipicolinate => N-Succinyl-2-L-amino-6-oxoheptanedioate. Reaction R04365. No gene is listed for this step.
6. N-Succinyl-2-L-amino-6-oxoheptanedioate <=> N-Succinyl-LL-2,6-diaminoheptanedioate. N-Succinyl-LL-2,6-diaminoheptanedioate + 2-Oxoglutarate <=> N-Succinyl-2-L-amino-6-oxoheptanedioate + L-Glutamate (R04475, EC 2.6.1.17). Catalysed by acetylornithine/N-succinyldiaminopimelate aminotransferase: argD (KSO_014235).
7. N-Succinyl-LL-2,6-diaminoheptanedioate => LL-2,6-Diaminoheptanedioate. N-Succinyl-LL-2,6-diaminoheptanedioate + H2O <=> Succinate + LL-2,6-Diaminoheptanedioate (R02734, EC 3.5.1.18). Catalysed by succinyl-diaminopimelate desuccinylase: KSO_005510.
8. LL-2,6-Diaminoheptanedioate <=> meso-2,6-Diaminoheptanedioate. Reaction R02735 (dapF), as in step 8 of reaction sequence 1.
9. meso-2,6-Diaminoheptanedioate => L-Lysine. Reaction R00451 (KSO_008665), as in step 9 of reaction sequence 1.

Further reactions:
- 2-Oxoadipate <=> L-2-Aminoadipate. L-2-Aminoadipate + 2-Oxoglutarate <=> 2-Oxoadipate + L-Glutamate (R01939, EC 2.6.1.39). Catalysed by 2-aminoadipate transaminase: KSO_003380.
- meso-2,6-Diaminoheptanedioate => UDP-N-acetylmuramoyl-L-alanyl-gamma-D-glutamyl-meso-2,6-diaminopimelate. ATP + UDP-N-acetylmuramoyl-L-alanyl-D-glutamate + meso-2,6-Diaminoheptanedioate <=> ADP + Orthophosphate + UDP-N-acetylmuramoyl-L-alanyl-gamma-D-glutamyl-meso-2,6-diaminopimelate (R02788, EC 6.3.2.13). Catalysed by UDP-N-acetylmuramoyl-L-alanyl-D-glutamate--2,6-diaminopimelate ligase: murE (KSO_011845).
- UDP-N-acetylmuramoyl-L-alanyl-gamma-D-glutamyl-meso-2,6-diaminopimelate => UDP-N-acetylmuramoyl-L-alanyl-D-glutamyl-6-carboxy-L-lysyl-D-alanyl-D-alanine. ATP + UDP-N-acetylmuramoyl-L-alanyl-gamma-D-glutamyl-meso-2,6-diaminopimelate + D-Alanyl-D-alanine <=> ADP + Orthophosphate + UDP-N-acetylmuramoyl-L-alanyl-D-glutamyl-6-carboxy-L-lysyl-D-alanyl-D-alanine (R04617, EC 6.3.2.10). Catalysed by UDP-N-acetylmuramoyl-tripeptide--D-alanyl-D-alanine ligase: KSO_017250.
- L-Homoserine <=> L-Aspartate 4-semialdehyde. L-Homoserine + NAD+ <=> L-Aspartate 4-semialdehyde + NADH + H+ (R01773, EC 1.1.1.3). Catalysed by homoserine dehydrogenase: KSO_004450.
- L-Homoserine <=> L-Aspartate 4-semialdehyde. L-Homoserine + NADP+ <=> L-Aspartate 4-semialdehyde + NADPH + H+ (R01775, EC 1.1.1.3). Catalysed by homoserine dehydrogenase: KSO_004450.

Compounds on the reference map, across all species:
Acetyl-CoA; 2-Oxoglutarate; L-Lysine; L-Aspartate; L-Homoserine; 2-Oxoadipate; L-Aspartate 4-semialdehyde; N6-(L-1,3-Dicarboxypropyl)-L-lysine; LL-2,6-Diaminoheptanedioate; meso-2,6-Diaminoheptanedioate; L-2-Aminoadipate; (R)-2-Hydroxybutane-1,2,4-tricarboxylate; 4-Phospho-L-aspartate; L-2-Amino-6-oxoheptanedioate; 2,3,4,5-Tetrahydrodipicolinate; (Z)-But-1-ene-1,2,4-tricarboxylate; L-2-Aminoadipate 6-semialdehyde; N6-Acetyl-LL-2,6-diaminoheptanedioate; N-Succinyl-LL-2,6-diaminoheptanedioate; N-Succinyl-2-L-amino-6-oxoheptanedioate; UDP-N-acetylmuramoyl-L-alanyl-gamma-D-glutamyl-meso-2,6-diaminopimelate; UDP-N-acetylmuramoyl-L-alanyl-D-glutamyl-6-carboxy-L-lysyl-D-alanyl-D-alanine; alpha-Aminoadipoyl-S-acyl enzyme; N-Acetyl-L-2-amino-6-oxopimelate; L-2-Aminoadipate adenylate; Homoisocitrate; L-Pyrrolysine; LysW-gamma-L-alpha-aminoadipate; LysW-gamma-L-alpha-aminoadipyl 6-phosphate; LysW-gamma-L-alpha-aminoadipate 6-semialdehyde; LysW-gamma-L-lysine; (2S,4S)-4-Hydroxy-2,3,4,5-tetrahydrodipicolinate; (2R,3R)-3-Methylornithine; (2R,3R)-3-Methylornithinyl-N6-lysine; (2R,3R)-3-Methylglutamyl-5-semialdehyde-N6-lysine

This pathway is Lysine biosynthesis - Bacillus amyloliquefaciens IT-45.
KEGG pathway bami00300
Class: Metabolism > Amino acid metabolism

Modules complete in this genome:
- Lysine biosynthesis, acetyl-DAP pathway, aspartate => lysine (M00525)

Related pathways:
- Glycolysis / Gluconeogenesis; Citrate cycle (TCA cycle); Alanine, aspartate and glutamate metabolism; Glycine, serine and threonine metabolism; Lysine degradation; Peptidoglycan biosynthesis; Pyruvate metabolism
